Transport in an organism or community that the file does not name (part 3 of 6)
Subsystem of r4_preMeneco (LabFisUFV/lista-GEM), a genome-scale metabolic model of an organism or community that the file does not name. It holds 997 reactions and 215 genes.
The model file names no subsystems; reactions are grouped by the subsystem or pathway that their identifiers have in BiGG, VMH, KEGG or MetaCyc, so a group may be only a fragment of its pathway.

reaction | equation | compartment | EC | gene rule | PMID
r_1747: diphosphate transport | diphosphate [cytosol] <=> diphosphate [compartment p] | several | - | - | -
r_1748: dolichol phosphate transport | dolichyl phosphate [cytosol] <=> dolichyl phosphate [er] | several | - | - | -
r_1750: dTTP uniport | dTTP [extracellular space] <=> dTTP [cytosol] | several | - | - | -
r_1752: dUMP transport | dUMP [cytosol] <=> dUMP [nucleus] | several | - | - | -
r_1762: ethanol transport | ethanol [cytosol] <=> ethanol [extracellular space] | several | - | - | -
r_1763: ethanol transport, mitochondrial | ethanol [cytosol] <=> ethanol [mitochondrion] | several | - | - | -
r_1766: farnesyl diphosphate transport | farnesyl diphosphate [cytosol] <=> farnesyl diphosphate [mitochondrion] | several | - | - | -
r_1794: formate transport | formate [mitochondrion] => formate [cytosol] | several | - | - | -
r_1795: formate transport | formate [extracellular space] <=> formate [cytosol] | several | - | - | -
r_1801: GDP transport | GDP [Golgi apparatus] <=> GDP [cytosol] | several | - | - | -
r_1802: GDP transport | GDP [cytosol] <=> GDP [nucleus] | several | - | - | -
r_1809: glycerol-3-phosphate shuttle | glycerol 3-phosphate [cytosol] <=> glycerol 3-phosphate [mitochondrion] | several | - | - | -
r_3958: glycerol 3-phosphate transport, mitochondrion-mitochondrial membrane | glycerol 3-phosphate [mitochondrion] <=> glycerol 3-phosphate [mitochondrial membrane] | several | - | - | -
r_1813: glycoaldehyde transport | glycolaldehyde [extracellular space] <=> glycolaldehyde [cytosol] | several | - | - | -
r_1812: glycoaldehyde transport | glycolaldehyde [cytosol] <=> glycolaldehyde [mitochondrion] | several | - | - | -
r_1816: glyoxylate transport | glyoxylate [cytosol] <=> glyoxylate [extracellular space] | several | - | - | -
r_1817: glyoxylate transport | glyoxylate [cytosol] <=> glyoxylate [compartment p] | several | - | - | -
r_1823: guanosine transport | guanosine [extracellular space] => guanosine [cytosol] | several | - | - | -
r_1822: guanosine transport | guanosine [cytosol] => guanosine [mitochondrion] | several | - | - | -
r_1824: H+ diffusion | H+ [extracellular space] => H+ [cytosol] | several | - | - | -
r_1825: H+ diffusion | H+ [cytosol] <=> H+ [er] | several | - | - | -
r_1826: H+ diffusion | H+ [cytosol] <=> H+ [Golgi apparatus] | several | - | - | -
r_1827: H+ diffusion | H+ [cytosol] <=> H+ [lp] | several | - | - | -
r_1829: H+ diffusion | H+ [cytosol] <=> H+ [nucleus] | several | - | - | -
r_1830: H+ diffusion | H+ [cytosol] <=> H+ [compartment p] | several | - | - | -
r_1831: H+ diffusion | H+ [cytosol] <=> H+ [vacuole] | several | - | - | -
r_1835: hexadecanoate (n-C16:0) transport | palmitate [extracellular space] <=> palmitate [cytosol] | several | - | - | -
r_1774: fatty acid transport | palmitate [cytosol] <=> palmitate [compartment p] | several | - | - | -
r_3510: palmitate transport, cytoplasm-ER membrane | palmitate [cytosol] <=> palmitate [erm] | several | - | - | -
t_1763: palmitate transport, cytoplasm-endoplasmic reticulum membrane | palmitate [cytosol] <=> palmitate [erm] | several | - | - | -
r_3571: hexadecanoate (n-C16:0) transport, cytoplasm-lipid particle | palmitate [cytosol] <=> palmitate [lp] | several | - | - | -
r_3608: palmitate transport, cell envelope-cytoplasm | palmitate [ce] <=> palmitate [cytosol] | several | - | - | -
r_3678: palmitate transport, mitochondrial membrane-cytoplasm | palmitate [mitochondrial membrane] <=> palmitate [cytosol] | several | - | - | -
t_1769: palmitate transport, cytoplasm-cell envelope | palmitate [cytosol] <=> palmitate [ce] | several | - | - | -
r_1836: hexadecenoate (n-C16:1) transport | palmitoleate [extracellular space] <=> palmitoleate [cytosol] | several | - | - | -
r_1775: fatty acid transport | palmitoleate [cytosol] <=> palmitoleate [compartment p] | several | - | - | -
r_3511: palmitoleate transport, cytoplasm-ER membrane | palmitoleate [cytosol] <=> palmitoleate [erm] | several | - | - | -
t_1768: palmitoleate transport, cytoplasm-endoplasmic reticulum membrane | palmitoleate [cytosol] <=> palmitoleate [erm] | several | - | - | -
r_3572: hexadecenoate (n-C16:1) transport, cytoplasm-lipid particle | palmitoleate [cytosol] <=> palmitoleate [lp] | several | - | - | -
r_3609: palmitoleate transport, cell envelope-cytoplasm | palmitoleate [ce] <=> palmitoleate [cytosol] | several | - | - | -
t_1774: palmitoleate transport, cytoplasm-cell envelope | palmitoleate [cytosol] <=> palmitoleate [ce] | several | - | - | -
r_1839: hydrogen peroxide transport | hydrogen peroxide [cytosol] <=> hydrogen peroxide [nucleus] | several | - | - | -
r_1840: hydroxymethylglutaryl-CoA transport | 3-hydroxy-3-methylglutaryl-CoA [cytosol] <=> 3-hydroxy-3-methylglutaryl-CoA [mitochondrion] | several | - | - | -
r_1842: hypoxanthine transport | hypoxanthine [extracellular space] <=> hypoxanthine [cytosol] | several | - | - | -
r_1844: indole-3-acetaldehyde transport | indol-3-ylacetaldehyde [cytosol] <=> indol-3-ylacetaldehyde [mitochondrion] | several | - | - | -
r_1845: indole-3-acetaldehyde transport | indol-3-ylacetaldehyde [cytosol] <=> indol-3-ylacetaldehyde [extracellular space] | several | - | - | -
r_1846: indole-3-acetate transport | indole-3-acetate [cytosol] <=> indole-3-acetate [mitochondrion] | several | - | - | -
r_1848: inosine transport | inosine [extracellular space] => inosine [cytosol] | several | - | - | -
r_1849: inositol hexakisphosphate transport | myo-inositol hexakisphosphate [cytosol] <=> myo-inositol hexakisphosphate [nucleus] | several | - | - | -
r_1852: IPC transport | inositol-P-ceramide B (C24) [Golgi apparatus] <=> inositol-P-ceramide B (C24) [er] | several | - | - | -
r_1853: IPC transport | inositol-P-ceramide B' (C24) [Golgi apparatus] <=> inositol-P-ceramide B' (C24) [er] | several | - | - | -
r_1854: IPC transport | inositol-P-ceramide C (C24) [Golgi apparatus] <=> inositol-P-ceramide C (C24) [er] | several | - | - | -
r_1855: IPC transport | inositol-P-ceramide D (C24) [Golgi apparatus] <=> inositol-P-ceramide D (C24) [er] | several | - | - | -
r_1857: IPC transport | inositol-P-ceramide B (C26) [Golgi apparatus] <=> inositol-P-ceramide B (C26) [er] | several | - | - | -
r_1858: IPC transport | inositol-P-ceramide B' (C26) [Golgi apparatus] <=> inositol-P-ceramide B' (C26) [er] | several | - | - | -
r_1859: IPC transport | inositol-P-ceramide C (C26) [Golgi apparatus] <=> inositol-P-ceramide C (C26) [er] | several | - | - | -
r_1860: IPC transport | inositol-P-ceramide D (C26) [Golgi apparatus] <=> inositol-P-ceramide D (C26) [er] | several | - | - | -
r_1863: isoamyl alcohol transport | isoamylol [cytosol] <=> isoamylol [extracellular space] | several | - | - | -
r_1864: isoamyl alcohol transport | isoamylol [cytosol] <=> isoamylol [mitochondrion] | several | - | - | -
r_1868: isobutyl alcohol transport | isobutanol [cytosol] <=> isobutanol [extracellular space] | several | - | - | -
r_1869: isobutyl alcohol transport | isobutanol [cytosol] <=> isobutanol [mitochondrion] | several | - | - | -
r_1874: L-alanine transport | L-alanine [mitochondrion] => L-alanine [cytosol] | several | - | - | -
r_1876: L-arabinitol transport | L-arabinitol [extracellular space] <=> L-arabinitol [cytosol] | several | - | - | -
r_1877: L-arabinoase transport | L-arabinose [extracellular space] <=> L-arabinose [cytosol] | several | - | - | -
r_1882: L-carnitine transport | (R)-carnitine [mitochondrion] => (R)-carnitine [cytosol] | several | - | - | -
r_1884: L-erythro-4-hydroxyglutamate transport | erythro-4-hydroxy-L-glutamic acid [cytosol] <=> erythro-4-hydroxy-L-glutamic acid [mitochondrion] | several | - | - | -
r_1885: L-erythro-4-hydroxyglutamate transport | erythro-4-hydroxy-L-glutamic acid [cytosol] <=> erythro-4-hydroxy-L-glutamic acid [compartment p] | several | - | - | -
r_1895: L-homoserine transport | L-homoserine [extracellular space] <=> L-homoserine [cytosol] | several | - | - | -
r_1898: L-isoleucine transport | L-isoleucine [mitochondrion] => L-isoleucine [cytosol] | several | - | - | -
r_1908: L-sorbitol transport | L-glucitol [extracellular space] <=> L-glucitol [cytosol] | several | - | - | -
r_1910: L-sorbose transport | L-sorbose [extracellular space] <=> L-sorbose [cytosol] | several | - | - | -
r_1920: M(IP)2C transport | inositol phosphomannosylinositol phosphoceramide A (C24) [Golgi apparatus] <=> inositol phosphomannosylinositol phosphoceramide A (C24) [er] | several | - | - | -
r_1921: M(IP)2C transport | inositol phosphomannosylinositol phosphoceramide B (C24) [Golgi apparatus] <=> inositol phosphomannosylinositol phosphoceramide B (C24) [er] | several | - | - | -
r_1922: M(IP)2C transport | inositol phosphomannosylinositol phosphoceramide B' (C24) [Golgi apparatus] <=> inositol phosphomannosylinositol phosphoceramide B' (C24) [er] | several | - | - | -
r_1923: M(IP)2C transport | inositol phosphomannosylinositol phosphoceramide C (C24) [Golgi apparatus] <=> inositol phosphomannosylinositol phosphoceramide C (C24) [er] | several | - | - | -
r_1924: M(IP)2C transport | inositol phosphomannosylinositol phosphoceramide D (C24) [Golgi apparatus] <=> inositol phosphomannosylinositol phosphoceramide D (C24) [er] | several | - | - | -
r_1925: M(IP)2C transport | inositol phosphomannosylinositol phosphoceramide A (C26) [Golgi apparatus] <=> inositol phosphomannosylinositol phosphoceramide A (C26) [er] | several | - | - | -
r_1926: M(IP)2C transport | inositol phosphomannosylinositol phosphoceramide B (C26) [Golgi apparatus] <=> inositol phosphomannosylinositol phosphoceramide B (C26) [er] | several | - | - | -
r_1927: M(IP)2C transport | inositol phosphomannosylinositol phosphoceramide B' (C26) [Golgi apparatus] <=> inositol phosphomannosylinositol phosphoceramide B' (C26) [er] | several | - | - | -
r_1928: M(IP)2C transport | inositol phosphomannosylinositol phosphoceramide C (C26) [Golgi apparatus] <=> inositol phosphomannosylinositol phosphoceramide C (C26) [er] | several | - | - | -
r_1929: M(IP)2C transport | inositol phosphomannosylinositol phosphoceramide D (C26) [Golgi apparatus] <=> inositol phosphomannosylinositol phosphoceramide D (C26) [er] | several | - | - | -
r_1932: mannan transport | mannan [cytosol] <=> mannan [er] | several | - | - | -
r_1935: methionine transport | L-methionine [mitochondrion] => L-methionine [cytosol] | several | - | - | -
r_1937: MIPC transport | mannosylinositol phosphorylceramide A (C24) [Golgi apparatus] <=> mannosylinositol phosphorylceramide A (C24) [er] | several | - | - | -
r_1938: MIPC transport | mannosylinositol phosphorylceramide B (C24) [Golgi apparatus] <=> mannosylinositol phosphorylceramide B (C24) [er] | several | - | - | -
r_1939: MIPC transport | mannosylinositol phosphorylceramide B' (C24) [Golgi apparatus] <=> mannosylinositol phosphorylceramide B' (C24) [er] | several | - | - | -
r_1940: MIPC transport | mannosylinositol phosphorylceramide C (C24) [Golgi apparatus] <=> mannosylinositol phosphorylceramide C (C24) [er] | several | - | - | -
r_1941: MIPC transport | mannosylinositol phosphorylceramide D (C24) [Golgi apparatus] <=> mannosylinositol phosphorylceramide D (C24) [er] | several | - | - | -
r_1942: MIPC transport | mannosylinositol phosphorylceramide A (C26) [Golgi apparatus] <=> mannosylinositol phosphorylceramide A (C26) [er] | several | - | - | -
r_1943: MIPC transport | mannosylinositol phosphorylceramide B (C26) [Golgi apparatus] <=> mannosylinositol phosphorylceramide B (C26) [er] | several | - | - | -
r_1944: MIPC transport | mannosylinositol phosphorylceramide B' (C26) [Golgi apparatus] <=> mannosylinositol phosphorylceramide B' (C26) [er] | several | - | - | -
r_1945: MIPC transport | mannosylinositol phosphorylceramide C (C26) [Golgi apparatus] <=> mannosylinositol phosphorylceramide C (C26) [er] | several | - | - | -
r_1946: MIPC transport | mannosylinositol phosphorylceramide D (C26) [Golgi apparatus] <=> mannosylinositol phosphorylceramide D (C26) [er] | several | - | - | -
r_1963: NADP(+) transport | NADP(+) [cytosol] <=> NADP(+) [er] | several | - | - | -
r_1964: NADPH transport | NADPH [cytosol] <=> NADPH [er] | several | - | - | -
r_1965: NH3 transport | ammonium [cytosol] <=> ammonium [mitochondrion] | several | - | - | -
r_1966: nicotinamide diffusion | nicotinamide [cytosol] <=> nicotinamide [nucleus] | several | - | - | -
r_1972: NMN transport | NMN [extracellular space] => NMN [cytosol] | several | - | - | -
r_1970: NMN transport | NMN [cytosol] <=> NMN [nucleus] | several | - | - | -
r_1971: NMN transport | NMN [cytosol] <=> NMN [compartment p] | several | - | - | -
r_1977: O2 transport | oxygen [cytosol] <=> oxygen [er] | several | - | - | -
r_1978: O2 transport | oxygen [cytosol] <=> oxygen [mitochondrion] | several | - | - | -
r_1979: O2 transport | oxygen [extracellular space] <=> oxygen [cytosol] | several | - | - | -
r_1980: O2 transport | oxygen [cytosol] <=> oxygen [compartment p] | several | - | - | -
r_1981: octadecanoate (n-C18:0) transport | stearate [extracellular space] <=> stearate [cytosol] | several | - | - | -
r_1236: octadecanoate (n-C18:0) transport | stearate [cytosol] <=> stearate [compartment p] | several | - | - | -
r_3512: stearate transport, cytoplasm-ER membrane | stearate [cytosol] <=> stearate [erm] | several | - | - | -
t_1764: stearate transport, cytoplasm-endoplasmic reticulum membrane | stearate [cytosol] <=> stearate [erm] | several | - | - | -
r_3573: octadecanoate (n-C18:0) transport, cytoplasm-lipid particle | stearate [cytosol] <=> stearate [lp] | several | - | - | -
r_3610: stearate transport, cell envelope-cytoplasm | stearate [ce] <=> stearate [cytosol] | several | - | - | -
r_3679: stearate transport, mitochondrial membrane-cytoplasm | stearate [mitochondrial membrane] <=> stearate [cytosol] | several | - | - | -
t_1770: stearate transport, cytoplasm-cell envelope | stearate [cytosol] <=> stearate [ce] | several | - | - | -
r_1988: oxaloacetate transport | oxaloacetate [cytosol] <=> oxaloacetate [extracellular space] | several | - | - | -
r_1990: oxidized glutathione uniport | glutathione disulfide [extracellular space] => glutathione disulfide [cytosol] | several | - | - | -
r_1991: oxidized thioredoxin transport | TRX1 disulphide [cytosol] <=> TRX1 disulphide [compartment p] | several | - | - | -
r_1995: palmitoyl-CoA transport | palmitoyl-CoA [cytosol] <=> palmitoyl-CoA [er] | several | - | - | -
r_1996: panthetheine 4'-phosphate transport | pantetheine 4'-phosphate [cytosol] <=> pantetheine 4'-phosphate [mitochondrion] | several | - | - | -
r_1998: PAP uniport | adenosine 3',5'-bismonophosphate [extracellular space] <=> adenosine 3',5'-bismonophosphate [cytosol] | several | - | - | -
r_1642: adenosine 3',5'-bisphosphate transport | adenosine 3',5'-bismonophosphate [cytosol] <=> adenosine 3',5'-bismonophosphate [mitochondrion] | several | - | - | -
r_2002: phenylacetaldehyde transport | phenylacetaldehyde [cytosol] <=> phenylacetaldehyde [extracellular space] | several | - | - | -
r_2003: phenylacetaldehyde transport | phenylacetaldehyde [cytosol] <=> phenylacetaldehyde [mitochondrion] | several | - | - | -
r_2008: phosphate transport | phosphate [cytosol] <=> phosphate [vacuole] | several | - | - | -
r_2022: protoporphyrinogen IX transport | protoporphyrinogen [cytosol] <=> protoporphyrinogen [mitochondrion] | several | - | - | -
r_2023: PRPP transport | PRPP [cytosol] <=> PRPP [mitochondrion] | several | - | - | -
r_2032: pyrophosphate transport | diphosphate [cytosol] <=> diphosphate [mitochondrion] | several | - | - | -
r_2036: quinolinate transport | quinolinate [cytosol] <=> quinolinate [mitochondrion] | several | - | - | -
r_2037: reduced thioredoxin transport | TRX1 [cytosol] <=> TRX1 [compartment p] | several | - | - | -
r_2040: riboflavin transport | riboflavin [extracellular space] => riboflavin [cytosol] | several | - | - | -
r_2039: riboflavin transport | riboflavin [cytosol] => riboflavin [mitochondrion] | several | - | - | -
r_2041: ribose transporter | D-ribose [extracellular space] => D-ribose [cytosol] | several | - | - | -
r_2042: S-adenosyl-L-homocysteine transport | S-adenosyl-L-homocysteine [cytosol] <=> S-adenosyl-L-homocysteine [mitochondrion] | several | - | - | -
r_2053: squalene transport | squalene [cytosol] <=> squalene [er] | several | - | - | -
r_2054: squalene-2,3-epoxide transport | (S)-2,3-epoxysqualene [er] <=> (S)-2,3-epoxysqualene [cytosol] | several | - | - | -
r_2080: trehalose vacuolar transport | trehalose [cytosol] <=> trehalose [vacuole] | several | - | - | -
r_2084: tryptophol transport | tryptophol [cytosol] <=> tryptophol [extracellular space] | several | - | - | -
r_2085: tryptophol transport | tryptophol [cytosol] <=> tryptophol [mitochondrion] | several | - | - | -
r_2094: water diffusion | H2O [cytosol] <=> H2O [er] | several | - | - | -
r_2095: water diffusion | H2O [cytosol] <=> H2O [Golgi apparatus] | several | - | - | -
r_2096: water diffusion | H2O [cytosol] <=> H2O [mitochondrion] | several | - | - | -
r_2097: water diffusion | H2O [cytosol] <=> H2O [nucleus] | several | - | - | -
r_2098: water diffusion | H2O [cytosol] <=> H2O [compartment p] | several | - | - | -
r_2099: water diffusion | H2O [cytosol] <=> H2O [vacuole] | several | - | - | -
r_2101: xanthine transport | 9H-xanthine [extracellular space] <=> 9H-xanthine [cytosol] | several | - | - | -
r_2105: xylitol transport | xylitol [extracellular space] <=> xylitol [cytosol] | several | - | - | -
r_2125: coenzyme A: cytoplasm to LP | CoA [cytosol] <=> CoA [lp] | several | - | - | -
r_2129: proton leak | H+ [cytosol] => H+ [mitochondrion] | several | - | - | -
r_2136: 14-demethyllanosterol transport | 14-demethyllanosterol [extracellular space] <=> 14-demethyllanosterol [cytosol] | several | - | - | -
r_2139: ergosta-5,7,22,24(28)-tetraen-3beta-ol transport | ergosta-5,7,22,24(28)-tetraen-3beta-ol [extracellular space] <=> ergosta-5,7,22,24(28)-tetraen-3beta-ol [cytosol] | several | - | - | -
r_1754: ergosta-5,6,22,24,(28)-tetraen-3beta-ol transport | ergosta-5,7,22,24(28)-tetraen-3beta-ol [cytosol] <=> ergosta-5,7,22,24(28)-tetraen-3beta-ol [er] | several | - | - | -
r_2185: decanoate (n-C10:0) transport | decanoate [extracellular space] <=> decanoate [cytosol] | several | - | - | -
r_1770: fatty acid transport | decanoate [cytosol] <=> decanoate [compartment p] | several | - | - | -
r_2190: butyrate (n-C4:0) transport | butyrate [extracellular space] <=> butyrate [cytosol] | several | - | - | -
r_2229: butyrate (n-C4:0) transport, cytoplasm-peroxisome | butyrate [cytosol] <=> butyrate [compartment p] | several | - | - | -
r_2191: hexanoate (n-C6:0) transport | hexanoate [extracellular space] <=> hexanoate [cytosol] | several | - | - | -
r_2230: hexanoate (n-C6:0) transport, cytoplasm-peroxisome | hexanoate [cytosol] <=> hexanoate [compartment p] | several | - | - | -
r_2192: octadecenoate (n-C18:1) transport | oleate [extracellular space] <=> oleate [cytosol] | several | - | - | -
r_2231: octadecenoate (n-C18:1) transport, cytoplasm-peroxisome | oleate [cytosol] <=> oleate [compartment p] | several | - | - | -
r_3513: oleate transport, cytoplasm-ER membrane | oleate [cytosol] <=> oleate [erm] | several | - | - | -
t_1765: oleate transport, cytoplasm-endoplasmic reticulum membrane | oleate [cytosol] <=> oleate [erm] | several | - | - | -
r_3574: octadecenoate (n-C18:1) transport, cytoplasm-lipid particle | oleate [cytosol] <=> oleate [lp] | several | - | - | -
r_3611: oleate transport, cell envelope-cytoplasm | oleate [ce] <=> oleate [cytosol] | several | - | - | -
t_1771: oleate transport, cytoplasm-cell envelope | oleate [cytosol] <=> oleate [ce] | several | - | - | -
r_3514: malonyl-CoA transport, cytoplasm-ER membrane | malonyl-CoA [cytosol] <=> malonyl-CoA [erm] | several | - | - | -
r_3515: lauroyl-CoA transport, cytoplasm-ER membrane | lauroyl-CoA [cytosol] <=> lauroyl-CoA [erm] | several | - | - | -
r_3516: myristoyl-CoA transport, cytoplasm-ER membrane | myristoyl-CoA [cytosol] <=> myristoyl-CoA [erm] | several | - | - | -
r_3517: palmitoyl-CoA transport, cytoplasm-ER membrane | palmitoyl-CoA [cytosol] <=> palmitoyl-CoA [erm] | several | - | - | -
r_3518: palmitoleoyl-CoA transport, cytoplasm-ER membrane | palmitoleoyl-CoA(4-) [cytosol] <=> palmitoleoyl-CoA(4-) [erm] | several | - | - | -
r_3519: stearoyl-CoA transport, cytoplasm-ER membrane | stearoyl-CoA [cytosol] <=> stearoyl-CoA [erm] | several | - | - | -
r_3520: oleoyl-CoA transport, cytoplasm-ER membrane | oleoyl-CoA [cytosol] <=> oleoyl-CoA [erm] | several | - | - | -
r_3525: H+ transport, cytoplasm-ER membrane | H+ [cytosol] <=> H+ [erm] | several | - | - | -
r_3526: H2O transport, cytoplasm-ER membrane | H2O [cytosol] <=> H2O [erm] | several | - | - | -
r_3527: CO2 transport, cytoplasm-ER membrane | CO2 [cytosol] <=> CO2 [erm] | several | - | - | -
r_3528: coenzyme A transport, cytoplasm-ER membrane | CoA [cytosol] <=> CoA [erm] | several | - | - | -
r_3529: NADPH transport, cytoplasm-ER membrane | NADPH [cytosol] <=> NADPH [erm] | several | - | - | -
r_3530: NADP(+) transport, cytoplasm-ER membrane | NADP(+) [cytosol] <=> NADP(+) [erm] | several | - | - | -
r_3531: O2 transport, cytoplasm-ER membrane | oxygen [cytosol] <=> oxygen [erm] | several | - | - | -
r_3532: NADH transport, cytoplasm-ER membrane | NADH [cytosol] <=> NADH [erm] | several | - | - | -
r_3533: NAD transport, cytoplasm-ER membrane | NAD [cytosol] <=> NAD [erm] | several | - | - | -
r_3534: glycerol 3-phosphate transport, cytoplasm-ER membrane | glycerol 3-phosphate [cytosol] <=> glycerol 3-phosphate [erm] | several | - | - | -
r_3536: diphosphate transport, cytoplasm-ER membrane | diphosphate [cytosol] <=> diphosphate [erm] | several | - | - | -
r_3537: phosphate transport, cytoplasm-ER membrane | phosphate [cytosol] <=> phosphate [erm] | several | - | - | -
r_3538: CTP transport, cytoplasm-ER membrane | CTP [cytosol] <=> CTP [erm] | several | - | - | -
r_3539: CDP transport, cytoplasm-ER membrane | CDP [cytosol] <=> CDP [erm] | several | - | - | -
r_3540: CMP transport, cytoplasm-ER membrane | CMP [cytosol] <=> CMP [erm] | several | - | - | -
r_3541: CDP-ethanolamine transport, cytoplasm-ER membrane | CDP-ethanolamine [cytosol] <=> CDP-ethanolamine [erm] | several | - | - | -
r_3542: CDP-choline transport, cytoplasm-ER membrane | CDP-choline [cytosol] <=> CDP-choline [erm] | several | - | - | -
r_3543: ATP transport, cytoplasm-ER membrane | ATP [cytosol] <=> ATP [erm] | several | - | - | -
r_3544: AMP transport, cytoplasm-ER membrane | AMP [cytosol] <=> AMP [erm] | several | - | - | -
r_3548: S-adenosyl-L-homocysteine transport, cytoplasm-ER membrane | S-adenosyl-L-homocysteine [cytosol] <=> S-adenosyl-L-homocysteine [erm] | several | - | - | -
r_3575: lauroyl-CoA transport, cytoplasm-lipid particle | lauroyl-CoA [cytosol] <=> lauroyl-CoA [lp] | several | - | - | -
r_3576: myristoyl-CoA transport, cytoplasm-lipid particle | myristoyl-CoA [cytosol] <=> myristoyl-CoA [lp] | several | - | - | -
r_3577: palmitoyl-CoA transport, cytoplasm-lipid particle | palmitoyl-CoA [cytosol] <=> palmitoyl-CoA [lp] | several | - | - | -
r_3578: palmitoleoyl-CoA transport, cytoplasm-lipid particle | palmitoleoyl-CoA(4-) [cytosol] <=> palmitoleoyl-CoA(4-) [lp] | several | - | - | -
r_3579: stearoyl-CoA transport, cytoplasm-lipid particle | stearoyl-CoA [cytosol] <=> stearoyl-CoA [lp] | several | - | - | -
r_3580: oleoyl-CoA transport, cytoplasm-lipid particle | oleoyl-CoA [cytosol] <=> oleoyl-CoA [lp] | several | - | - | -
r_3581: glycerol 3-phosphate transport, cytoplasm-lipid particle | glycerol 3-phosphate [cytosol] <=> glycerol 3-phosphate [lp] | several | - | - | -
r_3583: NADPH transport, cytoplasm-lipid particle | NADPH [cytosol] <=> NADPH [lp] | several | - | - | -
r_3584: NADP(+) transport, cytoplasm-lipid particle | NADP(+) [cytosol] <=> NADP(+) [lp] | several | - | - | -
r_3585: ATP transport, cytoplasm-lipid particle | ATP [cytosol] <=> ATP [lp] | several | - | - | -
r_3586: AMP transport, cytoplasm-lipid particle | AMP [cytosol] <=> AMP [lp] | several | - | - | -
r_3587: diphosphate transport, cytoplasm-lipid particle | diphosphate [cytosol] <=> diphosphate [lp] | several | - | - | -
r_3596: H2O transport, cytoplasm-lipid particle | H2O [cytosol] <=> H2O [lp] | several | - | - | -
r_3597: glycerol transport, lipid particle-cytoplasm | glycerol [lp] <=> glycerol [cytosol] | several | - | - | -
r_1172: glycerol transport via channel | glycerol [cytosol] => glycerol [extracellular space] | several | - | ODQ76403.1 or ODQ76403.1 | -
r_1171: glycerol transport | glycerol [extracellular space] + H+ [extracellular space] => glycerol [cytosol] + H+ [cytosol] | several | - | ODQ69152.1 or ODQ76074.1 or ODQ72653.1 | -
r_3598: docosanoyl-CoA transport, lipid particle-cytoplasm | docosanoyl-CoA [lp] <=> docosanoyl-CoA [cytosol] | several | - | - | -
r_3522: docosanoyl-CoA transport, cytoplasm-ER membrane | docosanoyl-CoA [cytosol] <=> docosanoyl-CoA [erm] | several | - | - | -
r_3613: docosanoyl-CoA transport, cell envelope-cytoplasm | docosanoyl-CoA [ce] <=> docosanoyl-CoA [cytosol] | several | - | - | -
r_3599: tetracosanoyl-CoA transport, lipid particle-cytoplasm | tetracosanoyl-CoA [lp] <=> tetracosanoyl-CoA [cytosol] | several | - | - | -
r_2063: tetracosanoyl-CoA transport | tetracosanoyl-CoA [cytosol] <=> tetracosanoyl-CoA [er] | several | - | - | -
r_3523: tetracosanoyl-CoA transport, cytoplasm-ER membrane | tetracosanoyl-CoA [cytosol] <=> tetracosanoyl-CoA [erm] | several | - | - | -
r_3614: tetracosanoyl-CoA transport, cell envelope-cytoplasm | tetracosanoyl-CoA [ce] <=> tetracosanoyl-CoA [cytosol] | several | - | - | -
r_3600: hexacosanoyl-CoA transport, lipid particle-cytoplasm | hexacosanoyl-CoA [lp] <=> hexacosanoyl-CoA [cytosol] | several | - | - | -
r_1833: hexacosanoyl-CoA transport | hexacosanoyl-CoA [cytosol] <=> hexacosanoyl-CoA [er] | several | - | - | -
r_3524: hexacosanoyl-CoA transport, cytoplasm-ER membrane | hexacosanoyl-CoA [cytosol] <=> hexacosanoyl-CoA [erm] | several | - | - | -
r_3615: hexacosanoyl-CoA transport, cell envelope-cytoplasm | hexacosanoyl-CoA [ce] <=> hexacosanoyl-CoA [cytosol] | several | - | - | -
r_3601: ATP transport, cytoplasm-cell envelope | ATP [cytosol] <=> ATP [ce] | several | - | - | -
r_3602: ADP transport, cytoplasm-cell envelope | ADP [cytosol] <=> ADP [ce] | several | - | - | -
r_3603: H+ transport, cytoplasm-cell envelope | H+ [cytosol] <=> H+ [ce] | several | - | - | -
r_3604: H2O transport, cytoplasm-cell envelope | H2O [cytosol] <=> H2O [ce] | several | - | - | -
r_3605: phosphate transport, cytoplasm-cell envelope | phosphate [cytosol] <=> phosphate [ce] | several | - | - | -
r_3612: icosanoyl-CoA transport, cell envelope-cytoplasm | icosanoyl-CoA [ce] <=> icosanoyl-CoA [cytosol] | several | - | - | -
r_3521: icosanoyl-CoA transport, cytoplasm-ER membrane | icosanoyl-CoA [cytosol] <=> icosanoyl-CoA [erm] | several | - | - | -
r_3648: H2O transport, cytoplasm-vacuolar membrane | H2O [cytosol] <=> H2O [vm] | several | - | - | -
r_3649: phosphate transport, cytoplasm-vacuolar membrane | phosphate [cytosol] <=> phosphate [vm] | several | - | - | -
r_3650: H+ transport, cytoplasm-vacuolar membrane | H+ [cytosol] <=> H+ [vm] | several | - | - | -
r_3651: ATP transport, cytoplasm-vacuolar membrane | ATP [cytosol] <=> ATP [vm] | several | - | - | -
r_3652: ADP transport, cytoplasm-vacuolar membrane | ADP [cytosol] <=> ADP [vm] | several | - | - | -
r_3653: carbon dioxide transport, cytoplasm-vacuolar membrane | CO2 [cytosol] <=> CO2 [vm] | several | - | - | -
r_3662: H2O transport, cytoplasm-Golgi membrane | H2O [cytosol] <=> H2O [gm] | several | - | - | -
r_3663: phosphate transport, cytoplasm-Golgi membrane | phosphate [cytosol] <=> phosphate [gm] | several | - | - | -
r_3664: H+ transport, cytoplasm-Golgi membrane | H+ [cytosol] <=> H+ [gm] | several | - | - | -
r_3665: carbon dioxide transport, cytoplasm-Golgi membrane | CO2 [cytosol] <=> CO2 [gm] | several | - | - | -
r_3666: ATP transport, cytoplasm-Golgi membrane | ATP [cytosol] <=> ATP [gm] | several | - | - | -
r_3667: ADP transport, cytoplasm-Golgi membrane | ADP [cytosol] <=> ADP [gm] | several | - | - | -
r_3668: H2O transport, cytoplasm-mitochondrial membrane | H2O [cytosol] <=> H2O [mitochondrial membrane] | several | - | - | -
r_3669: carbon dioxide transport, cytoplasm-mitochondrial membrane | CO2 [cytosol] <=> CO2 [mitochondrial membrane] | several | - | - | -
r_3670: palmitoleoyl-CoA transport, cytoplasm-mitochondrial membrane | palmitoleoyl-CoA(4-) [cytosol] <=> palmitoleoyl-CoA(4-) [mitochondrial membrane] | several | - | - | -
r_3671: oleoyl-CoA transport, cytoplasm-mitochondrial membrane | oleoyl-CoA [cytosol] <=> oleoyl-CoA [mitochondrial membrane] | several | - | - | -
r_3680: coenzyme A transport, mitochondrial membrane-cytoplasm | CoA [mitochondrial membrane] <=> CoA [cytosol] | several | - | - | -
r_3721: ergosteryl palmitoleate transport, ER membrane-lipid particle | ergosteryl palmitoleate [erm] <=> ergosteryl palmitoleate [lp] | several | - | - | -
r_3722: ergosteryl oleate transport, ER membrane-lipid particle | ergosteryl oleate [erm] <=> ergosteryl oleate [lp] | several | - | - | -
r_3723: episteryl palmitoleate transport, ER membrane-lipid particle | episteryl palmitoleate [erm] <=> episteryl palmitoleate [lp] | several | - | - | -
r_3724: episteryl oleate transport, ER membrane-lipid particle | episteryl oleate [erm] <=> episteryl oleate [lp] | several | - | - | -
r_3725: fecosteryl palmitoleate transport, ER membrane-lipid particle | fecosteryl palmitoleate [erm] <=> fecosteryl palmitoleate [lp] | several | - | - | -
r_3726: fecosteryl oleate transport, ER membrane-lipid particle | fecosteryl oleate [erm] <=> fecosteryl oleate [lp] | several | - | - | -
r_3727: lanosteryl palmitoleate transport, ER membrane-lipid particle | lanosteryl palmitoleate [erm] <=> lanosteryl palmitoleate [lp] | several | - | - | -
r_3728: lanosteryl oleate transport, ER membrane-lipid particle | lanosteryl oleate [erm] <=> lanosteryl oleate [lp] | several | - | - | -
r_3729: zymosteryl palmitoleate transport, ER membrane-lipid particle | zymosteryl palmitoleate [erm] <=> zymosteryl palmitoleate [lp] | several | - | - | -
r_3730: zymosteryl oleate transport, ER membrane-lipid particle | zymosteryl oleate [erm] <=> zymosteryl oleate [lp] | several | - | - | -
r_3902: cerotic acid transport, cell envelope-ER membrane | cerotic acid [ce] <=> cerotic acid [erm] | several | - | - | -
r_3684: cerotic acid transport, ER membrane-lipid particle | cerotic acid [erm] <=> cerotic acid [lp] | several | - | - | -
r_3938: cerotic acid transport, ER membrane-ER | cerotic acid [erm] <=> cerotic acid [er] | several | - | - | -
r_3927: zymosteryl palmitoleate transport, ER membrane-cell envelope | zymosteryl palmitoleate [erm] <=> zymosteryl palmitoleate [ce] | several | - | - | -
r_3928: zymosteryl oleate transport, ER membrane-cell envelope | zymosteryl oleate [erm] <=> zymosteryl oleate [ce] | several | - | - | -
r_3940: phosphate transport, ER-ER membrane | phosphate [er] => phosphate [erm] | several | - | - | -
r_3957: H+ transport, mitochondrion-mitochondrial membrane | H+ [mitochondrion] <=> H+ [mitochondrial membrane] | several | - | - | -
r_3959: CMP transport, mitochondrion-mitochondrial membrane | CMP [mitochondrion] <=> CMP [mitochondrial membrane] | several | - | - | -
r_3961: phosphate transport, mitochondrion-mitochondrial membrane | phosphate [mitochondrion] <=> phosphate [mitochondrial membrane] | several | - | - | -
r_3962: diphosphate transport, mitochondrion-mitochondrial membrane | diphosphate [mitochondrion] <=> diphosphate [mitochondrial membrane] | several | - | - | -
r_3996: phosphatidylcholine transport, ER membrane-cytoplasm | phosphatidylcholine backbone [erm] <=> phosphatidylcholine backbone [cytosol] | several | - | - | -
r_4005: phosphatidylethanolamine transport, ER membrane-cytoplasm | phosphatidylethanolamine backbone [erm] <=> phosphatidylethanolamine backbone [cytosol] | several | - | - | -
r_4038: triglyceride transport, ER membrane-cytoplasm | triglyceride backbone [erm] <=> triglyceride backbone [cytosol] | several | - | - | -
r_4040: heme a transport | heme a [mitochondrion] <=> heme a [cytosol] | several | - | - | -
t_0080: fatty acyl-CoA transport via ABC system (C18:3) | ATP [cytosol] + H2O [cytosol] + linolenoyl-CoA [cytosol] => linolenoyl-CoA [compartment p] + ADP [cytosol] + H+ [cytosol] + phosphate [cytosol] | several | - | - | -
t_0874: linoleate transport, cytoplasm-endoplasmic reticulum membrane | linoleate [cytosol] <=> linoleate [erm] | several | - | - | -
t_1766: linoleate transport, cytoplasm-endoplasmic reticulum membrane | linoleate [cytosol] <=> linoleate [erm] | several | - | - | -